bin_6 (msysbio/microbetag): Reactions with no subsystem (part 1 of 2)
Organism: an organism or community that the file does not name
252 reactions and 223 genes.

- CTP + 1,2-dianteisoheptadecanoyl-sn-glycerol 3-phosphate → PPi + H+ + CDP-1,2-dianteisoheptadecanoylglycerol in the cytosol. anteisoheptadecanoyl-phosphatidate cytidylyltransferase (EC 2.7.7.41), encoded by bin_6.peg.451.
- Glycerol-3-phosphate + CDP-1,2-dianteisoheptadecanoylglycerol ⇌ Dianteisoheptadecanoylphosphatidylglycerophosphate + CMP in the cytosol. anteisoheptadecanoyl-CDPdiacylglycerol:sn-glycerol-3-phosphate 3-phosphatidyltransferase (EC 2.7.8.5), encoded by bin_6.peg.1181.
- ala-L-asp-L + H2O ⇌ L-Alanine + L-Aspartate in the cytosol. aminopeptidase (EC 3.4.13.18), encoded by bin_6.peg.3436 or bin_6.peg.4111 or bin_6.peg.647 or bin_6.peg.63 or bin_6.peg.3898.
- L-alanylglycine + H2O ⇌ Glycine + L-Alanine in the cytosol. aminopeptidase (EC 3.4.13.18), encoded by bin_6.peg.3436 or bin_6.peg.4111 or bin_6.peg.647 or bin_6.peg.63 or bin_6.peg.3898.
- Gly-Tyr + H2O ⇌ L-Tyrosine + Glycine in the cytosol. Gly-Try aminopeptidase (EC 3.4.11.2), encoded by bin_6.peg.3436 or bin_6.peg.4111 or bin_6.peg.647 or bin_6.peg.63 or bin_6.peg.3898.
- Gly-Gln + H2O ⇌ Glycine + L-Glutamine in the cytosol. aminopeptidase (EC 3.4.13.18), encoded by bin_6.peg.3436 or bin_6.peg.4111 or bin_6.peg.647 or bin_6.peg.63 or bin_6.peg.3898.
- 0.00280458 Mg + 0.00280458 Ca2+ + 0.00280458 Cl- + 0.00280458 Mn2+ + 0.00280458 Sulfate + 0.00280458 Pyridoxal phosphate + 0.00280458 Riboflavin + 0.00280458 10-Formyltetrahydrofolate + 0.00280458 5-Methyltetrahydrofolate + 0.00280458 Siroheme + 0.0311018 Stearoylcardiolipin (B. subtilis) + 0.0311018 Phosphatidylglycerol dioctadecanoyl + 0.0311018 phosphatidylethanolamine dioctadecanoyl + 0.0250024 core oligosaccharide lipid A + 0.0250024 Bactoprenyl diphosphate + 0.0250024 Peptidoglycan polymer (n subunits) + 0.246345 L-Arginine + 0.374853 L-Leucine + 0.210772 L-Threonine + 0.241453 L-Isoleucine + 0.0160158 dCTP + Protein biosynthesis + RNA transcription + 0.00280458 CoA + 0.00280458 ACP + 0.00280458 NAD + 0.00280458 NADP + 0.00280458 K+ + 0.00280458 fe3 + 0.00280458 Co2+ + 0.00280458 Cu2+ + 0.00280458 FAD + 0.00280458 Fe2+ + 0.00280458 Zn2+ + 0.00280458 S-Adenosyl-L-methionine + 0.00280458 Tetrahydrofolate + 0.00280458 GSH + 0.00280458 Heme + 0.00280458 Spermidine + 0.00280458 Putrescine + 0.00280458 TPP + 0.00280458 Ubiquinone-8 + 0.00280458 2-Demethylmenaquinone 8 + 0.00280458 Menaquinone 8 + 0.00280458 Calomide + 0.00280458 BIOT + 0.00280458 UDP-N-acetylglucosamine + 0.00280458 FMN + 0.218776 L-Glutamate + 35.5467 H2O + 0.509142 Glycine + 0.427324 L-Alanine + 0.285031 L-Lysine + 0.200544 L-Aspartate + 0.218776 L-Glutamine + 0.1792 L-Serine + 0.127619 L-Methionine + 0.0471346 L-Tryptophan + 0.154299 L-Phenylalanine + 0.120504 L-Tyrosine + 0.0760378 L-Cysteine + 0.0791505 L-Histidine + 0.184092 L-Proline + 0.200544 L-Asparagine + 0.351731 L-Valine + 0.0160158 dATP + 0.0160158 dGTP + 0.0160158 TTP + 40.1101 ATP + 0.135368 GTP + 0.0840795 CTP + 0.0908058 UTP + DNA replication → 0.00280458 apo-ACP + 0.00280458 Dimethylbenzimidazole + 0.00280458 Cobinamide + 0.0250024 Peptidoglycan polymer (n-1 subunits) + 39.9972 Phosphate + 0.48446 PPi + 40 ADP + 40 H+ + Biomass in the cytosol. bio1, no gene assigned.
- H2O + 3 O2 + NH3 + Nicotinate ribonucleotide + Dimethylbenzimidazole → Phosphate + 3 Formate + 5 H+ + Riboflavin in the cytosol. dimethylbenzimidazole-riboflavin conversion, no gene assigned.
- Undecaprenyl-diphospho-N-acetylmuramoyl--N-acetylglucosamine-L-ala-D-glu-meso-2-6-diaminopimeloyl-D-ala-D-ala + Peptidoglycan polymer (n-1 subunits) ⇌ Bactoprenyl diphosphate + Peptidoglycan polymer (n subunits) in the cytosol. Peptidoglycan subunit synthesis, encoded by bin_6.peg.4966 or bin_6.peg.259 or bin_6.peg.2024 or bin_6.peg.4171.
- Gly-Cys + H2O ⇌ Glycine + L-Cysteine in the cytosol. Gly-Cys aminopeptidase (EC 3.4.11.2), encoded by bin_6.peg.3436 or bin_6.peg.4111 or bin_6.peg.647 or bin_6.peg.63 or bin_6.peg.3898.
- gly-asn-L + H2O ⇌ Glycine + L-Asparagine in the cytosol. methionyl aminopeptidase, encoded by bin_6.peg.3436 or bin_6.peg.4111 or bin_6.peg.647 or bin_6.peg.63 or bin_6.peg.3898.
- Gly-Met + H2O ⇌ Glycine + L-Methionine in the cytosol. aminopeptidase (EC 3.4.13.18), encoded by bin_6.peg.3436 or bin_6.peg.4111 or bin_6.peg.647 or bin_6.peg.63 or bin_6.peg.3898.
- gly-asp-L + H2O ⇌ Glycine + L-Aspartate in the cytosol. aminopeptidase (EC 3.4.13.18), encoded by bin_6.peg.3436 or bin_6.peg.4111 or bin_6.peg.647 or bin_6.peg.63 or bin_6.peg.3898.
- Gly-Phe + H2O ⇌ Glycine + L-Phenylalanine in the cytosol. Gly-Phe aminopeptidase (EC 3.4.11.2), encoded by bin_6.peg.3436 or bin_6.peg.4111 or bin_6.peg.647 or bin_6.peg.63 or bin_6.peg.3898.
- gly-glu-L + H2O ⇌ L-Glutamate + Glycine in the cytosol. methionyl aminopeptidase, encoded by bin_6.peg.3436 or bin_6.peg.4111 or bin_6.peg.647 or bin_6.peg.63 or bin_6.peg.3898.
- ala-L-glu-L + H2O ⇌ L-Glutamate + L-Alanine in the cytosol. methionyl aminopeptidase, encoded by bin_6.peg.3436 or bin_6.peg.4111 or bin_6.peg.647 or bin_6.peg.63 or bin_6.peg.3898.
- ATP + L-Glutamate + 10-Formyltetrahydrofolate → 10-Formyl-THF-L-glutamate + ADP + Phosphate + H+ in the cytosol. 10-Formyltetrahydrofolate:L-glutamate ligase (ADP-forming) (EC 6.3.2.12, 6.3.2.17), encoded by bin_6.peg.3188 and bin_6.peg.3188.
- Ala-Gln + H2O ⇌ L-Alanine + L-Glutamine in the cytosol. aminopeptidase (EC 3.4.13.18), encoded by bin_6.peg.3436 or bin_6.peg.4111 or bin_6.peg.647 or bin_6.peg.63 or bin_6.peg.3898.
- Ala-His + H2O ⇌ L-Alanine + L-Histidine in the cytosol. aminopeptidase (EC 3.4.13.18), encoded by bin_6.peg.3436 or bin_6.peg.4111 or bin_6.peg.647 or bin_6.peg.63 or bin_6.peg.3898.
- met-L-ala-L + H2O + H+ ⇌ L-Alanine + L-Methionine in the cytosol. methionyl aminopeptidase, encoded by bin_6.peg.3436 or bin_6.peg.4111 or bin_6.peg.647 or bin_6.peg.63 or bin_6.peg.3898.
- ala-L-Thr-L + H2O ⇌ L-Alanine + L-Threonine in the cytosol. methionyl aminopeptidase, encoded by bin_6.peg.3436 or bin_6.peg.4111 or bin_6.peg.647 or bin_6.peg.63 or bin_6.peg.3898.
- Gly-Leu + H2O ⇌ Glycine + L-Leucine in the cytosol. Gly-Leu aminopeptidase (EC 3.4.11.2), encoded by bin_6.peg.3436 or bin_6.peg.4111 or bin_6.peg.647 or bin_6.peg.63 or bin_6.peg.3898.
- glutaredoxin (reduced) + UDP ⇌ dUDP + glutaredoxin (oxidized) + H2O in the cytosol. ribonucleoside-diphosphate reductase (UDP) (glutaredoxin), encoded by bin_6.peg.5288.
- 3-phosphoadenylylsulfate + glutaredoxin (reduced) ⇌ Adenosine 3-5-bisphosphate + Sulfite + H+ + glutaredoxin (oxidized) in the cytosol. phosphoadenylyl-sulfate reductase (glutaredoxin) (EC 1.8.4.8), encoded by bin_6.peg.5288.
- H2O + Adenosine 3-5-bisphosphate → Phosphate + AMP in the cytosol. Adenosine 3',5'-bisphosphate 3'-phosphohydrolase (EC 3.1.3.7), encoded by bin_6.peg.4032.
- GDP + glutaredoxin (reduced) ⇌ H2O + dGDP + glutaredoxin (oxidized) in the cytosol. ribonucleoside-diphosphate reductase (GDP) (glutaredoxin), encoded by bin_6.peg.5288.
- 8-methyl-trans-non-2-enoyl-ACP + NADH + H+ → 8-methyl-nonanoyl-ACP + NAD in the cytosol. 8-methyl-trans-non-2-enoyl-ACP:NAD+ oxidoreductase (A-specific) (EC 1.3.1.0), encoded by bin_6.peg.2467.
- 24 UDP-N-acetylglucosamine + Isotetradecanoyllipoteichoic acid (n=24), linked, unsubstituted ⇌ Isotetradecanoyllipoteichoic acid (n=24), linked, N-acetyl-D-glucosamine + 24 UDP in the cytosol. isotetradecanoyl-lipoteichoic acid synthesis (n=24), linked, N-acetylglucosamine substituted (EC 2.7.8.-), encoded by bin_6.peg.4397.
- Undecaprenyl-diphospho-N-acetylmuramoyl--N-acetylglucosamine-L-ala-D-glu-meso-2-6-diaminopimeloyl-D-ala-D-ala + ATP + NH3 → Undecaprenyl-diphospho-N-acetylmuramoyl-(N-acetylglucosamine)-L-alanyl-D-glutaminyl-meso-2,6-diaminopimeloyl-D-alanyl-D-alanine + ADP + Phosphate + H+ in the cytosol. Undecaprenyl-diphospho-N-acetylmuramoyl-(N-acetylglucosamine)- (EC 6.3.1.2), encoded by bin_6.peg.505.
- R-3-Hydroxyoctadecanoyl-acyl-carrierprotein- ⇌ trans-octadec-2-enoyl-[acyl-carrier protein] + H2O in the cytosol. 3-hydroxyacyl-[acyl-carrier-protein] dehydratase (n-C18:0) (EC 4.2.1.61), encoded by bin_6.peg.447.
- NADH + H+ + trans-octadec-2-enoyl-[acyl-carrier protein] ⇌ Octadecanoyl-ACP + NAD in the cytosol. enoyl-[acyl-carrier-protein] reductase (NADH) (n-C18:0) (EC 1.3.1.9), encoded by bin_6.peg.2467.
- pendp + Isopentenyldiphosphate → all-trans-Hexaprenyl diphosphate + PPi + H+ in the cytosol. PPTT (EC 2.5.1.-, 2.5.1.33), encoded by bin_6.peg.4245.
- Isopentenyldiphosphate + all-trans-Hexaprenyl diphosphate → all-trans-Heptaprenyl diphosphate + PPi + H+ in the cytosol. trans-hexaprenyltranstransferase (EC 2.5.1.-, 2.5.1.30), encoded by bin_6.peg.4245.
- 1-Acyl-sn-glycero-3-phosphoethanolamine tetradec-7-enoyl + H2O ⇌ Glycerophosphoethanolamine + tetradecenoate + H+ in the cytosol. Lysophospholipase L1 (2-acylglycerophosphoethanolamine, n-C14:1) (periplasm) (EC 3.1.1.5), encoded by bin_6.peg.1737.
- 1-Acyl-sn-glycero-3-phosphoethanolamine tetradecanoyl + H2O ⇌ Myristic acid + H+ + Glycerophosphoethanolamine in the cytosol. Lysophospholipase L1 (2-acylglycerophosphoethanolamine, n-C14:0) (periplasm) (EC 3.1.1.5), encoded by bin_6.peg.1737.
- 2-Acyl-sn-glycero-3-phosphoethanolamine (n-C18:0) + H2O ⇌ ocdca + H+ + Glycerophosphoethanolamine in the cytosol. Lysophospholipase L2 (2-acylglycerophosphoethanolamine, n-C18:0) (EC 3.1.1.5), encoded by bin_6.peg.1737.
- 1-Acyl-sn-glycero-3-phosphoethanolamine hexadecanoyl + H2O ⇌ H+ + Palmitate + Glycerophosphoethanolamine in the cytosol. Lysophospholipase L1 (2-acylglycerophosphoethanolamine, n-C16:0) (periplasm) (EC 3.1.1.5), encoded by bin_6.peg.1737.
- 2-Acyl-sn-glycero-3-phosphoethanolamine (n-C16:0) + H2O ⇌ H+ + Palmitate + Glycerophosphoethanolamine in the cytosol. Lysophospholipase L2 (2-acylglycerophosphoethanolamine, n-C16:0) (EC 3.1.1.5), encoded by bin_6.peg.1737.
- 2-hexadecanoyl-sn-glycerol 3-phosphate + H2O ⇌ 2 H+ + Glycerol-3-phosphate + Palmitate in the cytosol. Lysophospholipase L2 (2-acylglycerophosphotidate, n-C16:0) (EC 3.1.1.5), encoded by bin_6.peg.1737.
- Glycerol-3-phosphate + Dodecanoyl-ACP → ACP + 1-dodecanoyl-sn-glycerol 3-phosphate in the cytosol. glycerol-3-phosphate acyltransferase (C12:0) (EC 2.3.1.15), encoded by bin_6.peg.3912.
- hexadecenoate + ATP + ACP → Hexadecenoyl-ACP + PPi + AMP + 2 H+ in the cytosol. acyl-[acyl-carrier-protein] synthetase  (n-C16:1) (EC 6.2.1.20), encoded by bin_6.peg.3912.
- Octodecanoyl-ACP + CoA + H+ ⇌ strcoa + ACP in the cytosol. stearyl-ACP:[acyl-carrier-protein] transferase (EC 2.3.1.3), encoded by bin_6.peg.3914.
- CoA + Myristoyl-ACP ⇌ Myristoyl-CoA + ACP in the cytosol. [Acyl-carrier-protein] acetyltransferase, encoded by bin_6.peg.3914.
- ATP + ACP + tetradecenoate → PPi + AMP + 2 H+ + Tetradecenoyl-ACP in the cytosol. acyl-[acyl-carrier-protein] synthetase  (n-C14:1) (EC 6.2.1.20), encoded by bin_6.peg.3912.
- Tetradecenoyl-ACP + 2 H+ + Glycerol-3-phosphate → 1-tetradec-7-enoyl-sn-glycerol 3-phosphate + ACP in the cytosol. glycerol-3-phosphate acyltransferase (C14:1) (EC 2.3.1.15), encoded by bin_6.peg.3912.
- ATP + ddca + ACP → PPi + AMP + H+ + Dodecanoyl-ACP in the cytosol. laurate-[acyl-carrier-protein] ligase (EC 6.2.1.20), encoded by bin_6.peg.3912.
- H2O + 1-tetradec-7-enoyl-sn-glycerol 3-phosphate → 2 H+ + Glycerol-3-phosphate + tetradecenoate in the cytosol. Lysophospholipase L1 (2-acylglycerophosphotidate, n-C14:1) (periplasm) (EC 3.1.1.5), encoded by bin_6.peg.1737.
- 2-dodecanoyl-sn-glycerol 3-phosphate + H2O ⇌ ddca + 2 H+ + Glycerol-3-phosphate in the cytosol. Lysophospholipase L2 (2-acylglycerophosphotidate, n-C12:0) (EC 3.1.1.5), encoded by bin_6.peg.1737.
- CDP-1,2-diisotetradecanoylglycerol + Glycerol-3-phosphate ⇌ Diisotetradecanoylphosphatidylglycerophosphate + CMP in the cytosol. isotetradecanoyl-CDPdiacylglycerol:sn-glycerol-3-phosphate 3-phosphatidyltransferase (EC 2.7.8.5), encoded by bin_6.peg.1181.
- Glycerol-3-phosphate + CDP-1,2-didodecanoylglycerol ⇌ Phosphatidylglycerophosphate didodecanoyl + CMP in the cytosol. Phosphatidylglycerol synthase (n-C12:0) (EC 2.7.8.5), encoded by bin_6.peg.1181.
- 2-octadecanoyl-sn-glycerol 3-phosphate + H2O ⇌ 2 H+ + Glycerol-3-phosphate + ocdca in the cytosol. Lysophospholipase L2 (2-acylglycerophosphotidate, n-C18:0) (EC 3.1.1.5), encoded by bin_6.peg.1737.
- 1-octadec-11-enoyl-sn-glycerol 3-phosphate + H2O ⇌ 2 H+ + Glycerol-3-phosphate + octadecenoate in the cytosol. Lysophospholipase L1 (2-acylglycerophosphotidate, n-C18:1) (periplasm) (EC 3.1.1.5), encoded by bin_6.peg.1737.
- CDP-1,2-diisoheptadecanoylglycerol + Glycerol-3-phosphate ⇌ Diisoheptadecanoylphosphatidylglycerophosphate + CMP in the cytosol. isoheptadecanoyl-CDPdiacylglycerol:sn-glycerol-3-phosphate 3-phosphatidyltransferase (EC 2.7.8.5), encoded by bin_6.peg.1181.
- 1-hexadec-9-enoyl-sn-glycerol 3-phosphate + H2O ⇌ 2 H+ + Glycerol-3-phosphate + hexadecenoate in the cytosol. Lysophospholipase L1 (2-acylglycerophosphotidate, n-C16:1) (periplasm) (EC 3.1.1.5), encoded by bin_6.peg.1737.
- 2-tetradecanoyl-sn-glycerol 3-phosphate + H2O ⇌ 2 H+ + Glycerol-3-phosphate + Myristic acid in the cytosol. Lysophospholipase L2 (2-acylglycerophosphotidate, n-C14:0) (EC 3.1.1.5), encoded by bin_6.peg.1737.
- 1-tetradecanoyl-sn-glycerol 3-phosphate + H2O ⇌ H+ + Glycerol-3-phosphate + Myristic acid in the cytosol. Lysophospholipase L1 (2-acylglycerophosphotidate, n-C14:0) (periplasm) (EC 3.1.1.5), encoded by bin_6.peg.1737.
- Glycerol-3-phosphate + CDP-1,2-dioctadecanoylglycerol ⇌ Phosphatidylglycerophosphate dioctadecanoyl + CMP in the cytosol. Phosphatidylglycerol synthase (n-C18:0) (EC 2.7.8.5), encoded by bin_6.peg.1181.
- 2-hexadec-9-enoyl-sn-glycerol 3-phosphate + H2O ⇌ 2 H+ + Glycerol-3-phosphate + hexadecenoate in the cytosol. Lysophospholipase L2 (2-acylglycerophosphotidate, n-C16:1) (EC 3.1.1.5), encoded by bin_6.peg.1737.
- Glycerol-3-phosphate + CDP-1,2-diisopentadecanoylglycerol ⇌ Diisopentadecanoylphosphatidylglycerophosphate + CMP in the cytosol. isopentadecanoyl-CDPdiacylglycerol:sn-glycerol-3-phosphate 3-phosphatidyltransferase (EC 2.7.8.5), encoded by bin_6.peg.1181.
- 1-octadecanoyl-sn-glycerol 3-phosphate + H2O ⇌ H+ + Glycerol-3-phosphate + ocdca in the cytosol. Lysophospholipase L1 (2-acylglycerophosphotidate, n-C18:0) (periplasm) (EC 3.1.1.5), encoded by bin_6.peg.1737.
- CDP-1,2-dianteisopentadecanoylglycerol + Glycerol-3-phosphate ⇌ Dianteisopentadecanoylphosphatidylglycerophosphate + CMP in the cytosol. anteisopentadecanoyl-CDPdiacylglycerol:sn-glycerol-3-phosphate 3-phosphatidyltransferase (EC 2.7.8.5), encoded by bin_6.peg.1181.
- 2-octadec-11-enoyl-sn-glycerol 3-phosphate + H2O ⇌ 2 H+ + Glycerol-3-phosphate + octadecenoate in the cytosol. Lysophospholipase L2 (2-acylglycerophosphotidate, n-C18:1) (EC 3.1.1.5), encoded by bin_6.peg.1737.
- Palmitoyl-ACP + 2 H+ + Glycerol-3-phosphate → 1-hexadecanoyl-sn-glycerol 3-phosphate + ACP in the cytosol. glycerol-3-phosphate acyltransferase (C16:0) (EC 2.3.1.15), encoded by bin_6.peg.3912.
- H2O + 1-hexadecanoyl-sn-glycerol 3-phosphate ⇌ 2 H+ + Glycerol-3-phosphate + Palmitate in the cytosol. Lysophospholipase L1 (2-acylglycerophosphotidate, n-C16:0) (periplasm) (EC 3.1.1.5), encoded by bin_6.peg.1737.
- CDP-1,2-dioctadec-11-enoylglycerol + Glycerol-3-phosphate ⇌ Phosphatidylglycerophosphate dioctadec-11-enoyl + CMP in the cytosol. Phosphatidylglycerol synthase (n-C18:1) (EC 2.7.8.5), encoded by bin_6.peg.1181.
- H2O + 1-dodecanoyl-sn-glycerol 3-phosphate ⇌ H+ + Glycerol-3-phosphate + ddca in the cytosol. Lysophospholipase L1 (2-acylglycerophosphotidate, n-C12:0) (periplasm) (EC 3.1.1.5), encoded by bin_6.peg.1737.
- Glycerol-3-phosphate + CDP-1,2-dihexadec-9-enoylglycerol ⇌ Phosphatidylglycerophosphate dihexadec-9-enoyl + CMP in the cytosol. Phosphatidylglycerol synthase (n-C16:1) (EC 2.7.8.5), encoded by bin_6.peg.1181.
- Glycerol-3-phosphate + Menaquinone 8 → Glycerone-phosphate + Menaquinol 8 in the cytosol. glycerol-3-phosphate dehydrogenase (menaquinone-8) (EC 1.1.99.5), encoded by bin_6.peg.4388.
- H2O + Glycerone-phosphate → Phosphate + Glycerone in the cytosol. Glycerone phosphate phosphohydrolase (alkaline optimum) (EC 3.1.3.1, 3.1.3.2), encoded by bin_6.peg.915.
- Fumarate + Menaquinol 8 ⇌ Succinate + Menaquinone 8 in the cytosol. fumarate reductase (EC 1.3.99.1), encoded by bin_6.peg.5628.
- Fumarate + 2-Demethylmenaquinol 8 ⇌ Succinate + 2-Demethylmenaquinone 8 in the cytosol. fumarate reductase (EC 1.3.99.1), encoded by bin_6.peg.5628.
- 2-Demethylmenaquinone 8 + NADH + H+ → 2-Demethylmenaquinol 8 + NAD in the cytosol. quinone reductase (EC 1.6.5.2, 1.6.5.3), encoded by bin_6.peg.4654 or bin_6.peg.4082.
- L-Lactate + Menaquinone 8 → Menaquinol 8 + Pyruvate in the cytosol. L-Lactate dehydrogenase (menaquinone) (EC 1.1.2.3), encoded by bin_6.peg.3142 or bin_6.peg.1687 or bin_6.peg.3476.
- Pyruvate + UTP → UDP + Phosphoenolpyruvate + H+ in the cytosol. UTP:pyruvate 2-O-phosphotransferase (EC 2.7.1.40), encoded by bin_6.peg.1773.
- Pyruvate + CTP → Phosphoenolpyruvate + H+ + CDP in the cytosol. CTP:pyruvate 2-O-phosphotransferase (EC 2.7.1.40), encoded by bin_6.peg.1773.
- 2dmmq7 + S-Adenosyl-L-methionine + H+ ⇌ S-Adenosyl-homocysteine + Menaquinone 8 in the cytosol. S-adenosyl-L-methione:demethylmenaquinone methyltransferase (EC 2.1.1.163), no gene assigned.
- trans-Aconitate + S-Adenosyl-L-methionine ⇌ (E)-3-(Methoxycarbonyl)pent-2-enedioate + S-Adenosyl-homocysteine in the cytosol. S-adenosyl-L-methionine:(E)-prop-1-ene-1,2,3-tricarboxylate 2'-O-methyltransferase (EC 2.1.1.144), encoded by bin_6.peg.968.
- NADH + H+ + Menaquinone 8 → NAD + Menaquinol 8 in the cytosol. NADH dehydrogenase (menaquinone-8 & 0 protons) (EC 1.6.5.3), encoded by bin_6.peg.4654 or bin_6.peg.4082.
- S-Dihydroorotate + Menaquinone 8 → Orotate + Menaquinol 8 in the cytosol. dihydroorotic acid (menaquinone-8) (EC 1.3.3.1), encoded by bin_6.peg.4624.
- Glycerol-3-phosphate + CDP-1,2-diisohexadecanoylglycerol ⇌ Diisohexadecanoylphosphatidylglycerophosphate + CMP in the cytosol. isohexadecanoyl-CDPdiacylglycerol:sn-glycerol-3-phosphate 3-phosphatidyltransferase (EC 2.7.8.5), encoded by bin_6.peg.1181.
- Glycerol-3-phosphate + CDP-1,2-ditetradec-7-enoylglycerol ⇌ Phosphatidylglycerophosphate ditetradec-7-enoyl + CMP in the cytosol. Phosphatidylglycerol synthase (n-C14:1) (EC 2.7.8.5), encoded by bin_6.peg.1181.
- Glycerophosphoserine + H2O ⇌ L-Serine + H+ + Glycerol-3-phosphate in the cytosol. Glycerophosphodiester phosphodiesterase (Glycerophosphoserine) (EC 3.1.4.46), encoded by bin_6.peg.289 or bin_6.peg.112 or bin_6.peg.698.
- L-Serine + Homocysteine ⇌ H2O + Cystathionine in the cytosol. L-Serine hydro-lyase (adding homocysteine) (EC 4.2.1.22), encoded by bin_6.peg.5324.
- Cystathionine + H2O → NH3 + Pyruvate + Homocysteine in the cytosol. Cystathionine L-homocysteine-lyase (deaminating) (EC 4.4.1.8), encoded by bin_6.peg.5316.
- Glycerol-3-phosphate + CDP-1,2-dihexadecanoylglycerol ⇌ Phosphatidylglycerophosphate dihexadecanoyl + CMP in the cytosol. Phosphatidylglycerol synthase (n-C16:0) (EC 2.7.8.5), encoded by bin_6.peg.1181.
- Glycerol-3-phosphate + CDP-1,2-ditetradecanoylglycerol ⇌ Phosphatidylglycerophosphate ditetradecanoyl + CMP in the cytosol. Phosphatidylglycerol synthase (n-C14:0) (EC 2.7.8.5), encoded by bin_6.peg.1181.
- 1-Acyl-sn-glycero-3-phosphoglycerol dodecanoyl + H2O ⇌ H+ + ddca + Glycerophosphoglycerol in the cytosol. Lysophospholipase L1 (2-acylglycerophosphoglycerol, n-C12:0) (periplasm) (EC 3.1.1.5), encoded by bin_6.peg.1737.
- 2-Acyl-sn-glycero-3-phosphoglycerol dodecanoyl + H2O ⇌ H+ + ddca + Glycerophosphoglycerol in the cytosol. Lysophospholipase L2 (2-acylglycerophosphoglycerol, n-C12:0) (EC 3.1.1.5), encoded by bin_6.peg.1737.
- 1-Acyl-sn-glycero-3-phosphoethanolamine dodecanoyl + H2O ⇌ H+ + Glycerophosphoethanolamine + ddca in the cytosol. Lysophospholipase L1 (2-acylglycerophosphoethanolamine, n-C12:0) (periplasm) (EC 3.1.1.5), encoded by bin_6.peg.1737.
- 2-Acyl-sn-glycero-3-phosphoethanolamine tetradecanoyl + H2O ⇌ H+ + Glycerophosphoethanolamine + Myristic acid in the cytosol. Lysophospholipase L2 (2-acylglycerophosphoethanolamine, n-C14:0) (EC 3.1.1.5), encoded by bin_6.peg.1737.
- 2-Acyl-sn-glycero-3-phosphoethanolamine hexadec-9-enoyl + H2O ⇌ H+ + Glycerophosphoethanolamine + hexadecenoate in the cytosol. Lysophospholipase L2 (2-acylglycerophosphoethanolamine, n-C16:1) (EC 3.1.1.5), encoded by bin_6.peg.1737.
- 1-Acyl-sn-glycero-3-phosphoethanolamine hexadec-9-enoyl + H2O ⇌ H+ + Glycerophosphoethanolamine + hexadecenoate in the cytosol. Lysophospholipase L1 (2-acylglycerophosphoethanolamine, n-C16:1) (periplasm) (EC 3.1.1.5), encoded by bin_6.peg.1737.
- H2O + L-2-Lysophosphatidylethanolamine ⇌ H+ + Glycerophosphoethanolamine + octadecenoate in the cytosol. Lysophospholipase L1 (2-acylglycerophosphoethanolamine, n-C18:1) (periplasm) (EC 3.1.1.5), encoded by bin_6.peg.1737.
- 2-Acyl-sn-glycero-3-phosphoethanolamine dodecanoyl + H2O ⇌ H+ + Glycerophosphoethanolamine + ddca in the cytosol. Lysophospholipase L2 (2-acylglycerophosphoethanolamine, n-C12:0) (EC 3.1.1.5), encoded by bin_6.peg.1737.
- 2-Acyl-sn-glycero-3-phosphoethanolamine octadec-11-enoyl + H2O ⇌ H+ + Glycerophosphoethanolamine + octadecenoate in the cytosol. Lysophospholipase L2 (2-acylglycerophosphoethanolamine, n-C18:1) (EC 3.1.1.5), encoded by bin_6.peg.1737.
- 1-Acyl-sn-glycero-3-phosphoglycerol octadec-11-enoyl + H2O ⇌ octadecenoate + H+ + Glycerophosphoglycerol in the cytosol. Lysophospholipase L1 (2-acylglycerophosphoglycerol, n-C18:1) (periplasm) (EC 3.1.1.5), encoded by bin_6.peg.1737.
- 2-Acyl-sn-glycero-3-phosphoglycerol hexadec-9-enoyl + H2O ⇌ Glycerophosphoglycerol + H+ + hexadecenoate in the cytosol. Lysophospholipase L2 (2-acylglycerophosphoglycerol, n-C16:1) (EC 3.1.1.5), encoded by bin_6.peg.1737.
- 2-Acyl-sn-glycero-3-phosphoglycerol octadec-11-enoyl + H2O ⇌ H+ + Glycerophosphoglycerol + octadecenoate in the cytosol. Lysophospholipase L2 (2-acylglycerophosphoglycerol, n-C18:1) (EC 3.1.1.5), encoded by bin_6.peg.1737.
- 1-Acyl-sn-glycero-3-phosphoglycerol tetradecanoyl + H2O ⇌ H+ + Glycerophosphoglycerol + Myristic acid in the cytosol. Lysophospholipase L1 (2-acylglycerophosphoglycerol, n-C14:0) (periplasm) (EC 3.1.1.5), encoded by bin_6.peg.1737.
- 1-Acyl-sn-glycero-3-phosphoglycerol octadecanoyl + H2O ⇌ H+ + ocdca + Glycerophosphoglycerol in the cytosol. Lysophospholipase L1 (2-acylglycerophosphoglycerol, n-C18:0) (periplasm) (EC 3.1.1.5), encoded by bin_6.peg.1737.
- 2-Acyl-sn-glycero-3-phosphoglycerol octadecanoyl + H2O ⇌ H+ + ocdca + Glycerophosphoglycerol in the cytosol. Lysophospholipase L2 (2-acylglycerophosphoglycerol, n-C18:0) (EC 3.1.1.5), encoded by bin_6.peg.1737.
- H2O + Glycerophosphoglycerol → H+ + Glycerol-3-phosphate + Glycerol in the cytosol. Glycerophosphodiester phosphodiesterase (Glycerophosphoglycerol) (EC 3.1.4.46), encoded by bin_6.peg.289 or bin_6.peg.112 or bin_6.peg.698.
- 2 Phosphatidylglycerol dioctadecanoyl ⇌ Glycerol + Stearoylcardiolipin (B. subtilis) in the cytosol. stearoyl-cardiolipin synthase, no gene assigned.
- 2-Acyl-sn-glycero-3-phosphoglycerol tetradecanoyl + H2O ⇌ H+ + Glycerophosphoglycerol + Myristic acid in the cytosol. Lysophospholipase L2 (2-acylglycerophosphoglycerol, n-C14:0) (EC 3.1.1.5), encoded by bin_6.peg.1737.
- 1-Acyl-sn-glycero-3-phosphoglycerol tetradec-7-enoyl + H2O ⇌ H+ + Glycerophosphoglycerol + tetradecenoate in the cytosol. Lysophospholipase L1 (2-acylglycerophosphoglycerol, n-C14:1) (periplasm) (EC 3.1.1.5), encoded by bin_6.peg.1737.
- 1-Acyl-sn-glycero-3-phosphoglycerol hexadecanoyl + H2O ⇌ H+ + Palmitate + Glycerophosphoglycerol in the cytosol. Lysophospholipase L1 (2-acylglycerophosphoglycerol, n-C16:0) (periplasm) (EC 3.1.1.5), encoded by bin_6.peg.1737.
- 2-Acyl-sn-glycero-3-phosphoglycerol hexadecanoyl + H2O ⇌ H+ + Palmitate + Glycerophosphoglycerol in the cytosol. Lysophospholipase L2 (2-acylglycerophosphoglycerol, n-C16:0) (EC 3.1.1.5), encoded by bin_6.peg.1737.
- 1-Acyl-sn-glycero-3-phosphoglycerol hexadec-9-enoyl + H2O ⇌ H+ + Glycerophosphoglycerol + hexadecenoate in the cytosol. Lysophospholipase L1 (2-acylglycerophosphoglycerol, n-C16:1) (periplasm) (EC 3.1.1.5), encoded by bin_6.peg.1737.
- ATP + CoA + hexadecenoate → Hexadecenoyl-CoA + PPi + AMP in the cytosol. fatty-acid--CoA ligase (hexadecenoate), peroxisomal, encoded by bin_6.peg.1760 or bin_6.peg.1444.
- ATP + CoA + octadecenoate → Octadecenoyl-CoA + PPi + AMP in the cytosol. fatty-acid--CoA ligase (octadecenoate), encoded by bin_6.peg.1760 or bin_6.peg.1444.
- 1,2-didodecanoyl-sn-glycerol 3-phosphate + CTP → CDP-1,2-didodecanoylglycerol + PPi + H+ in the cytosol. CDP-diacylglycerol synthetase (n-C12:0) (EC 2.7.7.41), encoded by bin_6.peg.451.
- 1,6-anhydrous-N-Acetylmuramyl-tripeptide + H2O ⇌ L-alanine-D-glutamate-meso-2,6-diaminoheptanedioate + 1,6-anhydrous-N-Acetylmuramate in the cytosol. anhydrous-N-Acetylmuramyl-tripeptide amidase, encoded by bin_6.peg.258.
- N-Acetyl-D-glucosamine(anhydrous)N-Acetylmuramyl-tripeptide + H2O ⇌ N-Acetyl-D-glucosamine(anhydrous)N-Acetylmuramic acid + L-alanine-D-glutamate-meso-2,6-diaminoheptanedioate in the cytosol. N-Acetyl-D-glucosamine(anhydrous)N-Acetylmuramyl-tripeptide amidase, encoded by bin_6.peg.258.
- H2O + N-Acetyl-D-glucosamine(anhydrous)N-Acetylmuramyl-tetrapeptide ⇌ L-alanine-D-glutamate-meso-2,6-diaminoheptanedioate-D-alanine + N-Acetyl-D-glucosamine(anhydrous)N-Acetylmuramic acid in the cytosol. N-Acetyl-D-glucosamine(anhydrous)N-Acetylmuramyl-tetrapeptide amidase, encoded by bin_6.peg.258.
- H2O + 1,6-anhydrous-N-Acetylmuramyl-tetrapeptide ⇌ L-alanine-D-glutamate-meso-2,6-diaminoheptanedioate-D-alanine + 1,6-anhydrous-N-Acetylmuramate in the cytosol. anhydrous-N-Acetylmuramyl-tetrapeptide amidase, encoded by bin_6.peg.258.
- H2O + ATP + 1,6-anhydrous-N-Acetylmuramate → MurNAc 6-phosphate + ADP in the cytosol. 1,6-anhydrous-N-Acetylmuramate kinase, encoded by bin_6.peg.4431.
- Ubiquinone-8 + FADH2 → Ubiquinol-8 + FAD + H+ in the cytosol. succinate dehyrdogenase, encoded by bin_6.peg.5628.
- 10-methyl-3-hydroxy-dodecanoyl-ACP ⇌ 10-methyl-trans-dodec-2-enoyl-ACP + H2O in the cytosol. 10-methyl-3-hydroxy-dodecanoyl-ACP hydro-lyase (EC 4.2.1.0), encoded by bin_6.peg.3482 or bin_6.peg.2610 or bin_6.peg.447.
- NADH + H+ + 10-methyl-trans-dodec-2-enoyl-ACP → 10-methyl-dodecanoyl-ACP + NAD in the cytosol. 10-methyl-trans-dodec-2-enoyl-ACP:NAD+ oxidoreductase (A-specific) (EC 1.3.1.0), encoded by bin_6.peg.2467.
- Maltohexaose + H2O ⇌ Maltopentaose + D-Glucose in the cytosol. Maltodextrin glucosidase (maltohexaose), encoded by bin_6.peg.4380 or bin_6.peg.4346.
- LACT + H2O ⇌ Galactose + D-Glucose in the cytosol. Lactose galactohydrolase (EC 3.2.1.108, 3.2.1.23), encoded by bin_6.peg.2198 or bin_6.peg.2039 or bin_6.peg.440 or bin_6.peg.2422 or bin_6.peg.4167.
- D-Glucose ⇌ D-Fructose in the cytosol. D-glucose aldose-ketose-isomerase (EC 5.3.1.5), encoded by bin_6.peg.2540.
- D-Fructose + ATP → ADP + H+ + D-fructose-6-phosphate in the cytosol. ATP:D-fructose 6-phosphotransferase (EC 2.7.1.1, 2.7.1.4), encoded by bin_6.peg.2643.
- D-glucose-6-phosphate ⇌ D-fructose-6-phosphate in the cytosol. D-glucose-6-phosphate aldose-ketose-isomerase (EC 5.3.1.9), encoded by bin_6.peg.62.
- D-mannose-6-phosphate ⇌ D-fructose-6-phosphate in the cytosol. D-mannose-6-phosphate aldose-ketose-isomerase (EC 5.3.1.8), encoded by bin_6.peg.3870 or bin_6.peg.2325.